A KEGG organism pathway
Organism: Haemophilus influenzae Hi375 (Prokaryotes > Bacteria > other Gammaproteobacteria > Haemophilus)
Genes are placed on KEGG's reference pathway by orthology. The organism may not use every step.

## Reactions
* D-Xylulose <=> D-Xylulose 5-phosphate. ATP + D-Xylulose <=> ADP + D-Xylulose 5-phosphate (R01639, EC 2.7.1.17). Catalysed by xylulokinase: NF38_08560.
* D-Glucose 1-phosphate => UDP-glucose. UTP + D-Glucose 1-phosphate <=> Diphosphate + UDP-glucose (R00289, EC 2.7.7.9). Catalysed by UTP--glucose-1-phosphate uridylyltransferase: NF38_00880.
* D-Glucuronate <=> D-Fructuronate (R01482, EC 5.3.1.12). Catalysed by glucuronate isomerase: NF38_05240.
* D-Mannonate <=> 2-Dehydro-3-deoxy-D-gluconate. D-Mannonate <=> 2-Dehydro-3-deoxy-D-gluconate + H2O (R05606, EC 4.2.1.8). Catalysed by mannonate dehydratase: NF38_05200.
* D-Galacturonate <=> D-Tagaturonate (R01983, EC 5.3.1.12). Catalysed by glucuronate isomerase: NF38_05240.
* D-Xylose <=> D-Xylulose (R01432, EC 5.3.1.5). Catalysed by xylose isomerase: NF38_08565.
* D-Ribulose 5-phosphate <=> D-Xylulose 5-phosphate (R01529, EC 5.1.3.1). Catalysed by ribulose-phosphate 3-epimerase: NF38_02250.
* D-Arabinose <=> D-Ribulose (R01577, EC 5.3.1.3). Catalysed by L-fucose/D-arabinose isomerase: fucI (NF38_01395).
* D-Ribulose => D-Ribulose 1-phosphate. ATP + D-Ribulose <=> ADP + D-Ribulose 1-phosphate (R12695, EC 2.7.1.51). Catalysed by L-fuculokinase: NF38_01400.
* D-Ribulose 1-phosphate <=> Glycerone phosphate + Glycolaldehyde (R12696, EC 4.1.2.17). Catalysed by L-fuculose-phosphate aldolase: NF38_01410.

Name of this pathway: Pentose and glucuronate interconversions - Haemophilus influenzae Hi375
KEGG pathway hih00040
Class: Metabolism > Carbohydrate metabolism
